367737.6 (emmamglass/PATHGENN): Riboflavin metabolism
Organism: Aliarcobacter butzleri RM4018
8 reactions and 9 genes.
The model file names no subsystems; reactions are grouped by the subsystem or pathway that their identifiers have in BiGG, VMH, KEGG or MetaCyc, so a group may be only a fragment of its pathway.
Identifiers like abu:Abu_2046 are KEGG genes, often of other species, which seem to stand in for this genome's matching genes.

- 5-Amino-6--5-phosphoribitylaminouracil + NADP ⇌ NADPH + H+ + 5-Amino-6--5-phosphoribosylaminouracil in the cytosol. 5-Amino-6-(5-Phosphoribitylamino)Uracil:Nadp+ 1'-Oxidoreductase (EC 1.1.1.193), encoded by abu:Abu_2046.
- D-Ribulose5-phosphate → 3-4-dihydroxy-2-butanone4-phosphate + Formate + H+ in the cytosol. 3,4-Dihydroxy-2-butanone 4-phosphate synthase (EC 4.1.99.12), encoded by abu:Abu_1131 or abu:Abu_1228.
- 4--1-D-Ribitylamino-5-aminouracil + 3-4-dihydroxy-2-butanone4-phosphate → 2 H2O + Phosphate + H+ + 6-7-Dimethyl-8--1-D-ribityllumazine in the cytosol. 5-amino-6-(D-ribitylamino)uracil butanedionetransferase (EC 2.5.1.78), encoded by abu:Abu_1846.
- 2 6-7-Dimethyl-8--1-D-ribityllumazine + H+ → Riboflavin + 4--1-D-Ribitylamino-5-aminouracil in the cytosol. 6,7-Dimethyl-8-(1-D-ribityl)lumazine:6,7-dimethyl-8-(1-D-ribityl) (EC 2.5.1.9), encoded by abu:Abu_2211.
- ATP + Riboflavin ⇌ FMN + ADP in the cytosol. ATP:riboflavin 5'-phosphotransferase (EC 2.7.1.26), encoded by sbr:SY1_23010 or abu:Abu_1836.
- ATP + FMN → FAD + PPi in the cytosol. ATP:FMN adenylyltransferase (EC 2.7.7.2), encoded by sbr:SY1_23010 or abu:Abu_1836.
- 3 H2O + GTP → PPi + Formate + 3 H+ + 2,5-Diamino-6-(5'-phosphoribosylamino)-4-pyrimidineone in the cytosol. GTP 7,8-8,9-dihydrolase (diphosphate-forming) (EC 3.5.4.25), encoded by abu:Abu_1228 or arn:CGK93_10245 or abu:Abu_1237.
- 2,5-Diamino-6-(5'-phosphoribosylamino)-4-pyrimidineone + H2O + H+ → 5-Amino-6--5-phosphoribosylaminouracil + NH3 in the cytosol. 2,5-Diamino-6-hydroxy-4-(5-phosphoribosylamino)-pyrimidine 2-aminohydrolase (EC 3.5.4.26), encoded by abu:Abu_2046.

Genes: abu:Abu_2211, sbr:SY1_23010, abu:Abu_1836, abu:Abu_2046, abu:Abu_1131, abu:Abu_1228, arn:CGK93_10245, abu:Abu_1237, abu:Abu_1846